Path2Models BMID000000140630: Lysine biosynthesis
Organism: Streptococcus pyogenes MGAS15252
2 reactions and 2 genes.
The model assigns no subsystems; reactions are grouped by the KEGG pathway of their KEGG reaction, so a group may be only a fragment of its pathway. Arrows are two-way because the pipeline did not curate directions.

1. UDP-N-acetylmuramoyl-L-alanyl-D-glutamyl-meso-2,6-diaminoheptanedioate:D-alanyl-D-alanine ligase(ADP-forming) (MNXR5251_i), EC 6.3.2.10, 6.3.2.15
   H(+) + UDP-N-acetylmuramoyl-L-alanyl-D-glutamyl-6-carboxy-L-lysyl-D-alanyl-D-alanine + ADP + phosphate <=> UDP-N-acetylmuramoyl-L-alanyl-D-gamma-glutamyl-meso-2,6-diaminoheptanedioate(4-) + ATP + D-alanyl-D-alanine  (intracellular)
   Genes: MGAS15252_1096

2. UDP-N-acetylmuramoyl-L-alanyl-D-glutamate:(L)-meso-2,6-diaminoheptanedioate gamma-ligase (ADP-forming) (MNXR5186_i), EC 6.3.2.13
   H(+) + UDP-N-acetylmuramoyl-L-alanyl-D-gamma-glutamyl-meso-2,6-diaminoheptanedioate(4-) + ADP + phosphate <=> ATP + meso-2,6-diaminopimelic acid dizwitterion + UDP-N-acetylmuramoyl-L-alanyl-D-glutamate(4-)  (intracellular)
   Genes: MGAS15252_0787